One subsystem of 279808.8 (emmamglass/PATHGENN), a genome-scale metabolic model of Staphylococcus haemolyticus JCSC1435: 5 reactions and 13 genes.
The model file names no subsystems; reactions are grouped by the subsystem or pathway that their identifiers have in BiGG, VMH, KEGG or MetaCyc, so a group may be only a fragment of its pathway.
Identifiers like amic:Ami3637_09295 are KEGG genes, often of other species, which seem to stand in for this genome's matching genes.

reaction | equation | compartment | EC | gene rule | PMID
ethylnitronate:oxygen 2-oxidoreductase (nitrite-forming) | Ethylnitronate + O2 + FMNH2 + H+ <=> FMN + Acetaldehyde + Nitrite + H2O | cytosol | 1.13.12.16 | amic:Ami3637_09295 or sha:SH2032 or saum:BN843_570 | -
ammonium-hydroxide:NADP+ oxidoreductase | 3 NADH + 4 H+ + Nitrite => NH4OH + H2O + 3 NAD | cytosol | 1.7.1.4 | tma:TM0754 or thig:FE785_06125 or sha:SH0651 or sha:SH0652 | -
ATP:carbamate phosphotransferase | Carbamate + ATP <=> ADP + Carbamoylphosphate | cytosol | 2.7.2.2 | sha:SH0383 or sha:SH1712 or sha:SH0259 or haxi:HAALTHF_04080n or sha:SH1711 | -
reduced ferredoxin:dinitrogen oxidoreductase (ATP-hydrolysing) | N2 + 16 H2O + 16 ATP + 8 Reducedferredoxin <=> H2 + 16 ADP + 16 Phosphate + 2 NH3 + 6 H+ + 8 Oxidizedferredoxin | cytosol | 1.18.6.1 | mfs:MFS40622_1279 | -
Nitrite Reductase (Nad(P)H) | 2 H2O + 3 NADP + NH3 => 3 NADPH + 4 H+ + Nitrite | cytosol | 1.7.1.4 | - | -

Genes: amic:Ami3637_09295, sha:SH2032, saum:BN843_570, sha:SH0383, sha:SH1712, sha:SH0259, haxi:HAALTHF_04080n, sha:SH1711, mfs:MFS40622_1279, tma:TM0754, thig:FE785_06125, sha:SH0651, sha:SH0652

Subsystem: Nitrogen metabolism